One subsystem of AGORA2 Salmonella enterica subsp enterica serovar Enteritidis str 639672 46, a genome-scale metabolic model of Salmonella enterica subsp enterica serovar Enteritidis str 639672 46, version 2.01: 10 reactions and 7 genes.

- Acetyl-CoA + Butanoyl-CoA ⇌ 3-Oxohexanoyl-CoA + Coenzyme A in the cytosol. acetyl-CoA C-acyltransferase (butanoyl-CoA) (r) (EC 2.3.1.16), encoded by (SEEE7246_RS24785 or SEEE7246_RS25305) or (SEEE7246_RS25305 or SEEE7246_RS45530 or SEEE7246_RS24785).
- Acetyl-CoA + Hexanoyl-CoA (n-C6:0CoA) ⇌ 3-Oxooctanoyl-CoA + Coenzyme A in the cytosol. acetyl-CoA C-acyltransferase (hexanoyl-CoA) (r) (EC 2.3.1.16), encoded by SEEE7246_RS24785 or SEEE7246_RS25305.
- Acetyl-CoA + Octanoyl-CoA (n-C8:0CoA) ⇌ 3-Oxodecanoyl-CoA + Coenzyme A in the cytosol. acetyl-CoA C-acyltransferase (octanoyl-CoA) (r) (EC 2.3.1.16), encoded by SEEE7246_RS25305 or SEEE7246_RS24785.
- Acetyl-CoA + Decanoyl-CoA (n-C10:0CoA) ⇌ 3-Oxododecanoyl-CoA + Coenzyme A in the cytosol. acetyl-CoA C-acyltransferase (decanoyl-CoA) (r) (EC 2.3.1.16), encoded by SEEE7246_RS24785 or SEEE7246_RS25305.
- Acetyl-CoA + Dodecanoyl-CoA (n-C12:0CoA) ⇌ 3-Oxotetradecanoyl-CoA + Coenzyme A in the cytosol. acetyl-CoA C-acyltransferase (dodecanoyl-CoA) (r) (EC 2.3.1.16), encoded by SEEE7246_RS24785 or SEEE7246_RS25305.
- Acetyl-CoA + Tetradecanoyl-CoA (n-C14:0CoA) ⇌ 3-oxopalmitoyl-CoA(4-) + Coenzyme A in the cytosol. acetyl-CoA C-acyltransferase (tetradecanoyl-CoA) (r) (EC 2.3.1.16), encoded by SEEE7246_RS24785 or SEEE7246_RS25305.
- acyl carrier protein + Acetyl-CoA ⇌ Acetyl-ACP + Coenzyme A in the cytosol. Acetyl Coenzyme A Acp Transacylase (EC 2.3.1.38), encoded by SEEE7246_RS36805 and SEEE7246_RS36825.
- gamma-butyrobetainyl-CoA + Nicotinamide adenine dinucleotide ⇌ crotonobetainyl-CoA + proton + Nicotinamide adenine dinucleotide - reduced in the cytosol. Butyrobetainyl-CoA conversion to crotonobetainyl-CoA, no gene assigned.
- L-Carnitine + crotonobetainyl-CoA ⇌ L-Carnitinyl-CoA + crotonobetaine in the cytosol. crotonobetainyl-CoA: carnitine CoA transferase (EC 2.8.3.21), encoded by SEEE7246_RS33850.
- acyl carrier protein + Malonyl-CoA ⇌ Coenzyme A + Malonyl-[acyl-carrier protein] in the cytosol. Malonyl Coenzyme A-Acp Transacylase (EC 2.3.1.85), encoded by SEEE7246_RS36820.

Subsystem: Fatty acid oxidation